Carbon fixation pathways in prokaryotes in Thiomicrospira crunogena (strain XCL-2)
Subsystem of Path2Models BMID000000140611, a genome-scale metabolic model of Thiomicrospira crunogena (strain XCL-2). It holds 22 reactions and 38 genes.
The model assigns no subsystems; reactions are grouped by the KEGG pathway of their KEGG reaction, so a group may be only a fragment of its pathway. Arrows are two-way because the pipeline did not curate directions.

reaction | equation | compartment | EC | gene rule | PMID
MNXR4958_i: Succinate:CoA ligase (ADP-forming) | ADP + phosphate + succinyl-CoA(5-) <=> CoA + succinate(2-) + ATP | intracellular | 6.2.1.4, 6.2.1.5 | Tcr_1373 or Tcr_1374 | -
MNXR55430_i: Succinate:(acceptor) oxidoreductase | H(+) + succinate(2-) + FAD <=> H(+) + FADH2 + fumarate(2-) | intracellular | 1.3.5.1, 1.3.99.1 | Tcr_2028 or Tcr_2029 or Tcr_2030 or Tcr_2031 | -
MNXR2338_i: (S)-malate hydro-lyase (fumarate-forming) | H2O + fumarate(2-) <=> (S)-malate | intracellular | 4.2.1.2 | Tcr_1384 or MetaCyc_GHE8_1419_MONOMER | -
MNXR14596_i: succinyl-CoA:malate CoA-transferase | succinyl-CoA(5-) + (S)-malate <=> (S)-malyl-CoA + succinate(2-) | intracellular | 2.8.3.- | Tcr_1373 or Tcr_1374 | -
MNXR3464_i: (S)-malate:NAD+ oxidoreductase | H(+) + NADH(2-) + oxaloacetate <=> NAD(+) + (S)-malate | intracellular | 1.1.1.299, 1.1.1.37, 1.1.1.38 | - | -
MNXR3644_i: 5-methyltetrahydrofolate:NAD+ oxidoreductase | H(+) + NADH(2-) + (6R)-5,10-methylenetetrahydrofolate <=> 5-methyltetrahydrofolate(2-) + NAD(+) | intracellular | 1.5.1.20 | Tcr_1822 or MetaCyc_GHE8_1872_MONOMER | -
MNXR30609_i: isocitrate hydro-lyase (cis-aconitate-forming) | H2O + cis-aconitate(3-) <=> isocitrate(3-) | intracellular | 4.2.1.3 | Tcr_1142 | -
MNXR31729_i: Isocitrate:NADP+ oxidoreductase (decarboxylating) | CO(2) + 2-oxoglutarate + NADPH <=> NADP(+) + isocitrate(3-) | intracellular | 1.1.1.42 | Tcr_1101 | -
MNXR3642_i: 5,10-methylenetetrahydrofolate:NADP+ oxidoreductase | (6R)-5,10-methylenetetrahydrofolate + NADP(+) <=> (6R)-5,10-methenyltetrahydrofolate + NADPH | intracellular | 1.5.1.5 | Tcr_0723 or Tcr_1343 or MetaCyc_GHE8_738_MONOMER | -
MNXR3641_i: 5,10-Methenyltetrahydrofolate 5-hydrolase (decyclizing) | H2O + (6R)-5,10-methenyltetrahydrofolate <=> H(+) + 10-formyltetrahydrofolate(2-) | intracellular | 3.5.4.9, 6.3.4.3 | Tcr_0723 or Tcr_1343 or MetaCyc_GHE8_1376_MONOMER | -
MNXR2319_i: Formate:tetrahydrofolate ligase (ADP-forming) | ATP + formate + (6S)-5,6,7,8-tetrahydrofolate <=> 10-formyltetrahydrofolate(2-) + ADP + phosphate | intracellular | 3.5.4.9, 6.3.4.3 | Tcr_0439 or Tcr_1045 or Tcr_2132 or MetaCyc_GHE8_738_MONOMER | -
MNXR8993_i: 3-hydroxypropionate:NADP+ oxidoreductase | H(+) + 3-oxopropanoate + NADPH <=> NADP(+) + 3-hydroxypropanoate | intracellular | 1.1.1.-, 1.1.1.298 | - | -
MNXR443_i: citrate hydro-lyase (cis-aconitate-forming) | H2O + cis-aconitate(3-) <=> citrate | intracellular | 4.2.1.3, 4.2.1.4 | Tcr_1142 or MetaCyc_GHE8_1163_MONOMER | -
MNXR389_i: acetyl-CoA:oxaloacetate C-acetyltransferase [(pro-S)-carboxymethyl-forming, ADP-phosphorylating] | CoA + citrate + ATP <=> acetyl-CoA(4-) + oxaloacetate + ADP + phosphate | intracellular | 2.3.3.8, 4.1.3.6 | Tcr_0350 | -
MNXR453_i: Acetate:CoA ligase (AMP-forming) | diphosphate(3-) + AMP + acetyl-CoA(4-) <=> CoA + acetate + ATP | intracellular | 6.2.1.1 | Tcr_1116 or MetaCyc_GHE8_1137_MONOMER | -
MNXR390_i: ATP:acetate phosphotransferase | acetyl phosphate(2-) + ADP <=> acetate + ATP | intracellular | 2.7.2.1, 2.7.2.15 | MetaCyc_GHE8_2190_MONOMER | -
MNXR358_i: Acetyl-CoA:carbon-dioxide ligase (ADP-forming) | H(+) + malonyl-CoA(5-) + ADP + phosphate <=> acetyl-CoA(4-) + ATP + bicarbonate | intracellular | 6.4.1.2 | Tcr_0443 or Tcr_0444 or Tcr_0805 or Tcr_1264 | -
MNXR56605_i: pyruvate:ferredoxin 2-oxidoreductase (CoA-acetylating) | H(+) + CO(2) + reduced ferredoxin + acetyl-CoA(4-) <=> CoA + oxidized ferredoxin + pyruvate | intracellular | 1.2.7.-, 1.2.7.1 | Tcr_1001 or Tcr_1002 or Tcr_1003 or Tcr_1491 | -
MNXR3972_i: 2-oxoglutarate:ferredoxin oxidoreductase (decarboxylating) | 2 H(+) + CO(2) + 2 reduced ferredoxin + succinyl-CoA(5-) <=> CoA + 2 oxidized ferredoxin + 2-oxoglutarate | intracellular | 1.2.7.3 | Tcr_1709 or Tcr_1710 or Tcr_1003 or Tcr_1491 | -
MNXR4414_i: ATP:pyruvate,water phosphotransferase | H2O + pyruvate + ATP <=> 2 H(+) + AMP + phosphoenolpyruvate + phosphate | intracellular | 2.7.9.2 | Tcr_1186 or Tcr_0247 or MetaCyc_GHE8_1215_MONOMER | -
MNXR4381_i: phosphate:oxaloacetate carboxy-lyase (adding phosphate;phosphoenolpyruvate-forming) | H(+) + oxaloacetate + phosphate <=> CO(2) + H2O + phosphoenolpyruvate | intracellular | 4.1.1.31 | Tcr_1521 | -
MNXR4502_i: acetyl-CoA:phosphate acetyltransferase | CoA + acetyl phosphate(2-) <=> acetyl-CoA(4-) + phosphate | intracellular | 2.3.1.8 | - | -

Genes: Tcr_1116, MetaCyc_GHE8_1137_MONOMER, Tcr_1709, Tcr_1710, Tcr_1003, Tcr_1491, Tcr_1373, Tcr_1374, Tcr_1384, MetaCyc_GHE8_1419_MONOMER, Tcr_1142, MetaCyc_GHE8_1163_MONOMER, Tcr_1101, Tcr_1521, Tcr_1186, Tcr_0247, MetaCyc_GHE8_1215_MONOMER, Tcr_0443, Tcr_0444, Tcr_0805, Tcr_1264, Tcr_2028, Tcr_2029, Tcr_2030, Tcr_2031, Tcr_1822, MetaCyc_GHE8_1872_MONOMER, Tcr_0723, Tcr_1343, MetaCyc_GHE8_1376_MONOMER, MetaCyc_GHE8_738_MONOMER, Tcr_0439, Tcr_1045, Tcr_2132, Tcr_1001, Tcr_1002, Tcr_0350, MetaCyc_GHE8_2190_MONOMER